A KEGG organism pathway
Organism: Corynebacterium pseudotuberculosis 1002 (Prokaryotes > Bacteria > Actinomycetota > Corynebacterium)
Derived from the reference map by orthology, which does not show that the pathway is active here.

Interactions and regulation (reference wiring, genes placed by orthology)
* Key: -> activation, -| inhibition, => induced expression, =| repressed expression, --- binding, -+- dissociation, ..> indirect effect, -/- lost interaction, ... state change.
* CP1002_08790 [iscS] -> CP1002_03710 [TST]/CP1002_02425 [TST]

Genes
* CP1002_08790: cysteine desulfurase [K04487; EC 2.8.1.7]
* CP1002_03710: sulfurtransferase [K01011; EC 2.8.1.1, 2.8.1.2]
* CP1002_02425: sulfurtransferase [K01011; EC 2.8.1.1, 2.8.1.2]
* mnmA (CP1002_08780): tRNA 2-thiouridine(34) synthase MnmA [K00566; EC 2.8.1.13]

This pathway is Sulfur relay system - Corynebacterium pseudotuberculosis 1002.
KEGG pathway cpk04122
Class: Genetic Information Processing > Folding, sorting and degradation

Ubiquitin and ubiquitin-like proteins (Ubls) are signalling messengers that control many cellular functions, such as cell proliferation, apoptosis, and DNA repair. It is suggested that Ub-protein modification evolved from prokaryotic sulfurtransfer systems. Molybdenum cofactor (Moco) and thiamin are sulfur-containing cofactors whose biosynthesis includes a key sulfur transfer step that uses unique sulfur carrier proteins, MoaD and ThiS. Ubiquitin, MoaD, and ThiS are all structurally related proteins whose C-termini are activated through adenylation by homologous E1-like enzymes. s2T biosynthesis may share similar chemistry with Moco and thiamin synthesis. In Saccharomyces cerevisiae, Urm1 and Uba4 function as part of a ubl protein conjugation system, though they have sequence homology to bacterial sulfur-transfer enzymes and the ability to function in sulfur transfer.
